# De Novo Triacylglycerol Biosynthesis TG(a-25:0/i-12:0/i-12:0) (SMP0103554, PW104594)

Organism: Mus musculus
Category: Metabolic
Propagated by homology from PW040179

## Description
A triglyceride (TG, triacylglycerol, TAG, or triacylglyceride) is an ester derived from glycerol and three fatty acids. Triglycerides are the main constituents of body fat in humans and other animals, as well as vegetable fat. They are also present in the blood to enable the bidirectional transference of adipose fat and blood glucose from the liver, and are a major component of human skin oils (Wikipedia). De novo biosynthesis of triglycerides is also known as the phosphatidic acid pathway, and it is mainly associated with the liver and adipose tissue. All membrane-localized enzymes are coloured dark green in the image. First, dihydroxyacetone phosphate (or glycerone phosphate) from glycolysis is used by the cytosolic enzyme glycerol-3-phosphate dehydrogenase [NAD(+)] to synthesize sn-glycerol 3-phosphate. Second, the mitochondrial outer membrane enzyme glycerol-3-phosphate acyltransferase esterifies an acyl-group to the sn-1 position of sn-glycerol 3-phosphate to form 1-acyl-sn-glycerol 3-phosphate (lysophosphatidic acid or LPA). The next three steps are localized to the endoplasmic reticulum membrane. The enzyme 1-acyl-sn-glycerol-3-phosphate acyltransferase converts LPA into phosphatidic acid (1,2-diacyl-sn-glycerol 3-phosphate) by esterifying an acyl-group to the sn-2 position of the glycerol backbone. Next, magnesium-dependent phosphatidate phosphatase catalyzes the conversion of phosphatidic acid into diacylglycerol. Last, the enzyme diacylglycerol O-acyltransferase synthesizes triacylglycerol from diacylglycerol and a fatty acyl-CoA.

## Reactions and transport
1. NADH + Dihydroxyacetone phosphate + Hydrogen Ion => NAD + Glycerol 3-phosphate; catalysed by Glycerol-3-phosphate dehydrogenase [NAD(+)], cytoplasmic (Gpd1)
2. Anteisopentacosanoyl-CoA + Glycerol 3-phosphate => Coenzyme A + LPA(a-25:0/0:0); catalysed by Glycerol-3-phosphate acyltransferase 1, mitochondrial (Gpam)
3. Transport: LPA(a-25:0/0:0) [Mitochondrial Outer Membrane] => LPA(a-25:0/0:0) [Endoplasmic Reticulum Membrane]
4. LPA(a-25:0/0:0) + Isododecanoyl-CoA => Coenzyme A + PA(a-25:0/i-12:0); catalysed by 1-acyl-sn-glycerol-3-phosphate acyltransferase beta (Agpat2)
5. Water + PA(a-25:0/i-12:0) => DG(a-25:0/i-12:0/0:0) + Phosphate; catalysed by Phosphatidate phosphatase LPIN1 (Lpin1)
6. DG(a-25:0/i-12:0/0:0) + Isododecanoyl-CoA => Coenzyme A + TG(a-25:0/i-12:0/i-12:0); catalysed by Diacylglycerol O-acyltransferase 1 (Dgat1)

## Linked pathways
Glycolysis via Dihydroxyacetone phosphate

## Proteins
Diacylglycerol O-acyltransferase 1 (Dgat1, Q9Z2A7); Glycerol-3-phosphate acyltransferase 1, mitochondrial (Gpam, Q61586); Phosphatidate phosphatase LPIN1 (Lpin1, Q91ZP3); 1-acyl-sn-glycerol-3-phosphate acyltransferase beta (Agpat2, Q8K3K7); Glycerol-3-phosphate dehydrogenase [NAD(+)], cytoplasmic (Gpd1, P13707)

## Metabolites
Anteisopentacosanoyl-CoA; Coenzyme A; DG(a-25:0/i-12:0/0:0); Dihydroxyacetone phosphate; Glycerol 3-phosphate; Hydrogen Ion; Isododecanoyl-CoA; LPA(a-25:0/0:0); NAD; NADH; PA(a-25:0/i-12:0); Phosphate; TG(a-25:0/i-12:0/i-12:0); Water

## References
PMID 8944226